Lactobacillus parabuchneri strain FAM23166 (Tjmoutinho/Lactobacillus): Pyrimidine metabolism
Organism: Lentilactobacillus parabuchneri
38 reactions and 37 genes.
The model file names no subsystems; reactions are grouped by the subsystem or pathway that their identifiers have in BiGG, VMH, KEGG or MetaCyc, so a group may be only a fragment of its pathway.

- ATP + CMP + H+ <-> ADP + CDP in the cytosol. ATP:CMP phosphotransferase (EC 2.7.4.14, 2.7.4.25), encoded by 152331_._23_._peg_._2417.
- CDP + trdrd -> H2O + dCDP + trdox in the cytosol. 2'-Deoxycytidine diphosphate:oxidized-thioredoxin 2'-oxidoreductase (EC 1.17.4.1), encoded by 152331_._23_._peg_._1172 and 152331_._23_._peg_._1887 and 152331_._23_._peg_._1888.
- ATP + H+ + dCMP <-> ADP + dCDP in the cytosol. ATP:dCMP phosphotransferase (EC 2.7.4.14, 2.7.4.25), encoded by 152331_._23_._peg_._2417.
- NADPH + H+ + trdox <-> NADP + trdrd in the cytosol. NADPH:oxidized-thioredoxin oxidoreductase (EC 1.6.4.5, 1.8.1.9), encoded by 152331_._23_._peg_._1935 or 152331_._23_._peg_._405.
- UDP + trdrd -> H2O + dUDP + trdox in the cytosol. 2'-Deoxyuridine 5'-diphosphate:oxidized-thioredoxin 2'-oxidoreductase (EC 1.17.4.1), encoded by 152331_._23_._peg_._1172 and 152331_._23_._peg_._1887 and 152331_._23_._peg_._1888.
- ATP + H+ + dUMP <-> ADP + dUDP in the cytosol. ATP:dUMP phosphotransferase (EC 2.7.4.4, 2.7.4.9), encoded by 152331_._23_._peg_._2319.
- CTP + trdrd -> H2O + dCTP + trdox in the cytosol. 2'-Deoxyuridine 5'-triphosphate:oxydized-thioredoxin 2'-oxidoreductase (EC 1.17.4.2), no gene assigned.
- H2O + H+ + dCMP -> NH3 + dUMP in the cytosol. dCMP aminohydrolase (EC 3.5.4.12), encoded by 152331_._23_._peg_._155.
- ATP + Deoxyuridine <-> ADP + H+ + dUMP in the cytosol. ATP:deoxyuridine 5'-phosphotransferase (EC 2.7.1.21), encoded by 152331_._23_._peg_._46.
- 5-10-Methylenetetrahydrofolate + dUMP -> dTMP + Dihydrofolate in the cytosol. 5,10-Methylenetetrahydrofolate:dUMP C-methyltransferase (EC 2.1.1.45), encoded by 152331_._23_._peg_._2409.
- ATP + Thymidine <-> ADP + H+ + dTMP in the cytosol. ATP:thymidine 5'-phosphotransferase (EC 2.7.1.21), encoded by 152331_._23_._peg_._46.
- ATP + H+ + dTMP <-> ADP + dTDP in the cytosol. ATP:dTMP phosphotransferase (EC 2.7.4.12, 2.7.4.13, 2.7.4.9), encoded by 152331_._23_._peg_._1896.
- H2O + S-Dihydroorotate <-> H+ + N-Carbamoyl-L-aspartate in the cytosol. (S)-Dihydroorotate amidohydrolase (EC 3.5.2.3), encoded by 152331_._23_._peg_._638.
- ITP + Cytidine <-> CMP + H+ + IDP in the cytosol. ITP:cytidine 5'-phosphotransferase (EC 2.7.1.48), encoded by 152331_._23_._peg_._2417.
- ITP + Uridine <-> H+ + IDP + UMP in the cytosol. ITP:uridine 5'-phosphotransferase (EC 2.7.1.48), encoded by 152331_._23_._peg_._2246.
- GTP + Uridine <-> GDP + H+ + UMP in the cytosol. GTP:uridine 5'-phosphotransferase (EC 2.7.1.48), encoded by 152331_._23_._peg_._2246.
- ATP + H+ + UMP <-> ADP + UDP in the cytosol. ATP:UMP phosphotransferase (EC 2.7.4.14, 2.7.4.22, 2.7.4.4), encoded by 152331_._23_._peg_._1633 or 152331_._23_._peg_._2319.
- ATP + Uridine <-> ADP + H+ + UMP in the cytosol. ATP:uridine 5'-phosphotransferase (EC 2.7.1.48), encoded by 152331_._23_._peg_._2246.
- GTP + Cytidine <-> GDP + CMP + H+ in the cytosol. GTP:cytidine 5'-phosphotransferase (EC 2.7.1.-, 2.7.1.48), encoded by 152331_._23_._peg_._2246.
- H2O + ATP + L-Glutamine + UTP -> ADP + Phosphate + L-Glutamate + CTP + 2 H+ in the cytosol. UTP:L-glutamine amido-ligase (ADP-forming) (EC 6.3.4.2), encoded by 152331_._23_._peg_._1753 or 152331_._23_._peg_._143.
- ATP + NH3 + UTP <-> ADP + Phosphate + CTP + 2 H+ in the cytosol. UTP:ammonia ligase(ADP-forming) (EC 6.3.4.2), encoded by 152331_._23_._peg_._1753 or 152331_._23_._peg_._143.
- H2O + H+ + 5-Methylcytosine -> NH3 + Thymine in the cytosol. 5-Methylcytosine aminohydrolase (EC 3.5.4.1), encoded by 152331_._23_._peg_._1303.
- H2O + 2 ATP + L-Glutamine + H2CO3 -> 2 ADP + Phosphate + L-Glutamate + 2 H+ + Carbamoylphosphate in the cytosol. hydrogen-carbonate:L-glutamine amido-ligase (ADP-forming, carbamate-phosphorylating) (EC 6.3.5.5), encoded by (152331_._23_._peg_._2370 or 152331_._23_._peg_._641) and (152331_._23_._peg_._2371 or 152331_._23_._peg_._640).
- L-Aspartate + Carbamoylphosphate -> Phosphate + H+ + N-Carbamoyl-L-aspartate in the cytosol. Carbamoyl-phosphate:L-aspartate carbamoyltransferase (EC 2.1.3.2), encoded by 152331_._23_._peg_._639.
- ATP + Cytidine <-> ADP + CMP + H+ in the cytosol. ATP:cytidine 5'-phosphotransferase (EC 2.7.1.-, 2.7.1.213, 2.7.1.48), encoded by 152331_._23_._peg_._2246.
- UTP + Cytidine <-> UDP + CMP + H+ in the cytosol. UTP:cytidine 5'-phosphotransferase (EC 2.7.1.48), encoded by 152331_._23_._peg_._2246.
- H2O + H+ + Deoxycytidine -> NH3 + Deoxyuridine in the cytosol. Deoxycytidine aminohydrolase (EC 3.5.4.14, 3.5.4.5), encoded by 152331_._23_._peg_._2311.
- Phosphate + Deoxyuridine <-> Uracil + deoxyribose-1-phosphate in the cytosol. deoxyuridine:orthophosphate 2-deoxy-D-ribosyltransferase (EC 2.4.2.1, 2.4.2.23, 2.4.2.3), encoded by 152331_._23_._peg_._1664 or 152331_._23_._peg_._1666.
- Uracil + ribose-5-phosphate -> H2O + Pseudouridine 5'-phosphate in the cytosol. uracil hydro-lyase (adding D-ribose 5-phosphate;pseudouridine-5'-phosphate-forming) (EC 3.2.-.-, 4.2.1.70), encoded by (152331_._23_._peg_._1194 or 152331_._23_._peg_._2373) and 152331_._23_._peg_._2422.
- Uracil + PRPP -> PPi + H+ + UMP in the cytosol. UMP:diphosphate phospho-alpha-D-ribosyltransferase (EC 2.4.2.9), encoded by 152331_._23_._peg_._2372 and 152331_._23_._peg_._41.
- Phosphate + Uridine <-> Uracil + Ribose 1-phosphate in the cytosol. Uridine:phosphate alpha-D-ribosyltransferase (EC 2.4.2.2, 2.4.2.3), encoded by 152331_._23_._peg_._1666.
- Phosphate + Cytidine <-> Cytosine + Ribose 1-phosphate in the cytosol. Cytidine:orthophosphate alpha-D-ribosyltransferase (EC 2.4.2.2), encoded by 152331_._23_._peg_._1666.
- H2O + H+ + Cytosine -> NH3 + Uracil in the cytosol. Cytosine aminohydrolase (EC 3.5.4.1), encoded by 152331_._23_._peg_._1303.
- O2 + S-Dihydroorotate -> H2O2 + Orotate in the cytosol. (S)-dihydroorotate:fumarate oxidoreductase (EC 1.3.3.1, 1.3.98.1), encoded by 152331_._23_._peg_._511.
- PRPP + Orotate -> PPi + H+ + Orotidylic acid in the cytosol. Orotidine-5'-phosphate:diphosphate phospho-alpha-D-ribosyl-transferase (EC 2.4.2.10), encoded by 152331_._23_._peg_._512 or 152331_._23_._peg_._522.
- H+ + Orotidylic acid -> CO2 + UMP in the cytosol. orotidine-5'-phosphate carboxy-lyase (UMP-forming) (EC 4.1.1.23), encoded by 152331_._23_._peg_._513.
- H2O + H+ + Cytidine -> NH3 + Uridine in the cytosol. Cytidine aminohydrolase (EC 3.5.4.5), encoded by 152331_._23_._peg_._2311.
- H2O + dUTP -> PPi + 2 H+ + dUMP in the cytosol. dUTP nucleotidohydrolase (EC 3.6.1.19, 3.6.1.23), encoded by 152331_._23_._peg_._1864 or (152331_._23_._peg_._1003 or 152331_._23_._peg_._1004).

Genes: 152331_._23_._peg_._2417, 152331_._23_._peg_._513, 152331_._23_._peg_._1303, 152331_._23_._peg_._155, 152331_._23_._peg_._512, 152331_._23_._peg_._522, 152331_._23_._peg_._638, 152331_._23_._peg_._2246, 152331_._23_._peg_._46, 152331_._23_._peg_._1194, 152331_._23_._peg_._2373, 152331_._23_._peg_._2422, 152331_._23_._peg_._2372, 152331_._23_._peg_._41, 152331_._23_._peg_._1753, 152331_._23_._peg_._143, 152331_._23_._peg_._639, 152331_._23_._peg_._2370, 152331_._23_._peg_._641, 152331_._23_._peg_._2371, 152331_._23_._peg_._640, 152331_._23_._peg_._1666, 152331_._23_._peg_._2319, 152331_._23_._peg_._2311, 152331_._23_._peg_._511, 152331_._23_._peg_._1172, 152331_._23_._peg_._1887, 152331_._23_._peg_._1888, 152331_._23_._peg_._1633, 152331_._23_._peg_._1664, 152331_._23_._peg_._1864, 152331_._23_._peg_._1003, 152331_._23_._peg_._1004, 152331_._23_._peg_._1896, 152331_._23_._peg_._1935, 152331_._23_._peg_._405, 152331_._23_._peg_._2409